Cardiolipin Biosynthesis CL(i-14:0/a-15:0/i-17:0/i-13:0) (SMP0061360, PW062311)

Organism: Homo sapiens
Category: Disease

Summary
Cardiolipin (CL) is an important component of the inner mitochondrial membrane where it constitutes about 20% of the total lipid composition. It is essential for the optimal function of numerous enzymes that are involved in mitochondrial energy metabolism. (Wikipedia) Cardiolipin biosynthesis occurs mainly in the mitochondria, but there also exists an alternative synthesis route for CDP-diacylglycerol that takes place in the endoplasmic reticulum. This second route may supplement this pathway. All membrane-localized enzymes are coloured dark green in the image. First, dihydroxyacetone phosphate (or glycerone phosphate) from glycolysis is used by the cytosolic enzyme glycerol-3-phosphate dehydrogenase [NAD(+)] to synthesize sn-glycerol 3-phosphate. Second, the mitochondrial outer membrane enzyme glycerol-3-phosphate acyltransferase esterifies an acyl-group to the sn-1 position of sn-glycerol 3-phosphate to form 1-acyl-sn-glycerol 3-phosphate (lysophosphatidic acid or LPA). Third, the enzyme 1-acyl-sn-glycerol-3-phosphate acyltransferase converts LPA into phosphatidic acid (PA or 1,2-diacyl-sn-glycerol 3-phosphate) by esterifying an acyl-group to the sn-2 position of the glycerol backbone. PA is then transferred to the inner mitochondrial membrane to continue cardiolipin synthesis. Fourth, magnesium-dependent phosphatidate cytidylyltransferase catalyzes the conversion of PA into CDP-diacylglycerol. Fifth, CDP-diacylglycerol--glycerol-3-phosphate 3-phosphatidyltransferase synthesizes phosphatidylglycerophosphate (PGP). Sixth, phosphatidylglycerophosphatase and protein-tyrosine phosphatase dephosphorylates PGP to form phosphatidylglycerol (PG). Last, cardiolipin synthase catalyzes the synthesis of cardiolipin by transferring a phosphatidyl group from a second CDP-diacylglycerol to PG. It requires a divalent metal cation cofactor. Newly synthesized cardiolipins undergo remodeling, a process carried out by the enzyme tafazzin. A mutated tafazzin gene disrupts this post-synthetic remodeling and causes Barth syndrome (BTHS), an X-linked human disease (PMID: 16973164). BTHS patients seem to lack acyl specificity and consequently, many potential cardiolipin species can exist (PMID: 16226238).

Proteins
Phosphatidate cytidylyltransferase 2 (CDS2, O95674); Cardiolipin synthase (CRLS1, Q9UJA2); CDP-diacylglycerol--glycerol-3-phosphate 3-phosphatidyltransferase, mitochondrial (PGS1, Q32NB8); Glycerol-3-phosphate acyltransferase 1, mitochondrial (GPAM, Q9HCL2); Glycerol-3-phosphate dehydrogenase [NAD(+)], cytoplasmic (GPD1, P21695); Phosphatidylglycerophosphatase and protein-tyrosine phosphatase 1 (PTPMT1, Q8WUK0); 1-acyl-sn-glycerol-3-phosphate acyltransferase epsilon (AGPAT5, Q9NUQ2)

Metabolites
Anteisopentadecanoyl-CoA; CDP-DG(i-14:0/a-15:0); CDP-DG(i-17:0/i-13:0); CL(i-14:0/a-15:0/i-17:0/i-13:0); Coenzyme A; Cytidine monophosphate; Cytidine triphosphate; Dihydroxyacetone phosphate; Glycerol 3-phosphate; Hydrogen Ion; Isotetradecanoyl-CoA; LPA(i-14:0/0:0); NAD; NADH; PA(i-14:0/a-15:0); PG(i-14:0/a-15:0); PGP(i-14:0/a-15:0); Phosphate; Pyrophosphate; Water

Reactions
1. NADH + Dihydroxyacetone phosphate + Hydrogen Ion => NAD + Glycerol 3-phosphate; enzyme: Glycerol-3-phosphate dehydrogenase [NAD(+)], cytoplasmic (GPD1)
2. Isotetradecanoyl-CoA + Glycerol 3-phosphate => Coenzyme A + LPA(i-14:0/0:0); enzyme: Glycerol-3-phosphate acyltransferase 1, mitochondrial (GPAM)
3. LPA(i-14:0/0:0) + Anteisopentadecanoyl-CoA => Coenzyme A + PA(i-14:0/a-15:0); enzyme: 1-acyl-sn-glycerol-3-phosphate acyltransferase epsilon (AGPAT5)
4. Cytidine triphosphate + PA(i-14:0/a-15:0) => CDP-DG(i-14:0/a-15:0) + Pyrophosphate; enzyme: Phosphatidate cytidylyltransferase 2 (CDS2); EC 2.7.7.41
5. CDP-DG(i-14:0/a-15:0) + Glycerol 3-phosphate => Cytidine monophosphate + PGP(i-14:0/a-15:0); enzyme: CDP-diacylglycerol--glycerol-3-phosphate 3-phosphatidyltransferase, mitochondrial (PGS1); EC 2.7.8.5
6. Water + PGP(i-14:0/a-15:0) => PG(i-14:0/a-15:0) + Phosphate; enzyme: Phosphatidylglycerophosphatase and protein-tyrosine phosphatase 1 (PTPMT1)
7. PG(i-14:0/a-15:0) + CDP-DG(i-17:0/i-13:0) => Cytidine monophosphate + CL(i-14:0/a-15:0/i-17:0/i-13:0); enzyme: Cardiolipin synthase (CRLS1)

Linked pathways
Glycolysis via Dihydroxyacetone phosphate

References
PMID 16678169, PMID 21173190, PMID 22409430, PMID 18238778, PMID 16460752, PMID 24549054, PMID 7772607, PMID 14702039, PMID 17974005